One subsystem of bin_151 (hariszaf/microbetag), a genome-scale metabolic model of an organism or community that the file does not name: 3 reactions and 3 genes.
The model file names no subsystems; reactions are grouped by the subsystem or pathway that their identifiers have in BiGG, VMH, KEGG or MetaCyc, so a group may be only a fragment of its pathway.

- NAD + (S)-3-Hydroxybutyryl-CoA <-> NADH + H+ + Acetoacetyl-CoA in the cytosol. (S)-3-Hydroxybutanoyl-CoA:NAD+ oxidoreductase (EC 1.1.1.211, 1.1.1.35), encoded by bin_151.peg.110.
- 2 Acetyl-CoA <-> CoA + Acetoacetyl-CoA in the cytosol. Acetyl-CoA:acetyl-CoA C-acetyltransferase (EC 2.3.1.9), encoded by bin_151.peg.2677 or bin_151.peg.1736 or bin_151.peg.1736.
- (S)-3-Hydroxybutyryl-CoA <-> H2O + Crotonyl-CoA in the cytosol. (S)-3-Hydroxybutanoyl-CoA hydro-lyase (EC 4.2.1.-, 4.2.1.17, 4.2.1.55), encoded by bin_151.peg.110.

Subsystem: Fatty Acid Degradation